lipid remodeling, cold stress in an organism or community that the file does not name (part 2 of 3)
Subsystem of Model Exported from COBRA Toolbox (emilpaulitz/PCM), a genome-scale metabolic model of an organism or community that the file does not name. It holds 304 reactions and 2 genes.

reaction | equation | compartment | EC | gene rule | PMID
phytyl ester synthase | [FA0705] CoA 18:3(9Z,12Z,15Z) [Linolenoyl-CoA] [chloroplastMembrane] + [GL0201] DG(18:3(9Z,12Z,15Z)/16:2(7Z,10Z)), prokaryotic [chloroplastMembrane] -> CoA [chloroplast] + [GL0301] TG(16:2(7Z,10Z)_18:3(9Z,12Z,15Z)_18:3(9Z,12Z,15Z)) [plastoglobuli] | several | 2.3.1.- | ATAre_2_3G35700 | -
phytyl ester synthase | [FA0705] CoA 18:3(9Z,12Z,15Z) [Linolenoyl-CoA] [chloroplastMembrane] + [GL0201] DG(18:3(9Z,12Z,15Z)/16:3(7Z,10Z,13Z)), prokaryotic [chloroplastMembrane] -> CoA [chloroplast] + [GL0301] TG(16:3(7Z,10Z,13Z)_18:3(9Z,12Z,15Z)_18:3(9Z,12Z,15Z)) [plastoglobuli] | several | 2.3.1.- | ATAre_2_1G50680 | -
phytyl ester synthase | [FA0705] CoA 18:3(9Z,12Z,15Z) [Linolenoyl-CoA] [chloroplastMembrane] + [GL0201] DG(18:3(9Z,12Z,15Z)/16:3(7Z,10Z,13Z)), prokaryotic [chloroplastMembrane] -> CoA [chloroplast] + [GL0301] TG(16:3(7Z,10Z,13Z)_18:3(9Z,12Z,15Z)_18:3(9Z,12Z,15Z)) [plastoglobuli] | several | 2.3.1.- | ATAre_2_3G35700 | -
phytyl ester synthase | [FA0705] CoA 18:3(9Z,12Z,15Z) [Linolenoyl-CoA] [chloroplastMembrane] + [GL0201] DG(18:1(9Z)_18:2(9Z,12Z)) [chloroplastMembrane] -> CoA [chloroplast] + [GL0301] TG(18:1(9Z)_18:2(9Z,12Z)_18:3(9Z,12Z,15Z)) [plastoglobuli] | several | 2.3.1.- | ATAre_2_1G50680 | -
phytyl ester synthase | [FA0705] CoA 18:3(9Z,12Z,15Z) [Linolenoyl-CoA] [chloroplastMembrane] + [GL0201] DG(18:1(9Z)_18:2(9Z,12Z)) [chloroplastMembrane] -> CoA [chloroplast] + [GL0301] TG(18:1(9Z)_18:2(9Z,12Z)_18:3(9Z,12Z,15Z)) [plastoglobuli] | several | 2.3.1.- | ATAre_2_3G35700 | -
phytyl ester synthase | [FA0706] 16:0-acp [Hexadecanoyl-[acyl-carrier-protein]] [chloroplast] + [GL0201] DG(18:3(9Z,12Z,15Z)/16:2(7Z,10Z)), prokaryotic [chloroplastMembrane] -> holo-[acyl-carrier-protein] [chloroplast] + [GL0301] TG(16:0_16:2(7Z,10Z)_18:3(9Z,12Z,15Z)) [plastoglobuli] | several | 2.3.1.- | ATAre_2_1G50680 | -
phytyl ester synthase | [FA0706] 16:0-acp [Hexadecanoyl-[acyl-carrier-protein]] [chloroplast] + [GL0201] DG(18:3(9Z,12Z,15Z)/16:2(7Z,10Z)), prokaryotic [chloroplastMembrane] -> holo-[acyl-carrier-protein] [chloroplast] + [GL0301] TG(16:0_16:2(7Z,10Z)_18:3(9Z,12Z,15Z)) [plastoglobuli] | several | 2.3.1.- | ATAre_2_3G35700 | -
phytyl ester synthase | [FA0705] CoA 18:3(9Z,12Z,15Z) [Linolenoyl-CoA] [chloroplastMembrane] + [GL0201] DG(18:2(9Z,12Z)/18:2(9Z,12Z)) [chloroplastMembrane] -> CoA [chloroplast] + [GL0301] TG(18:2(9Z,12Z)_18:2(9Z,12Z)_18:3(9Z,12Z,15Z)) [plastoglobuli] | several | 2.3.1.- | ATAre_2_1G50680 | -
phytyl ester synthase | [FA0705] CoA 18:3(9Z,12Z,15Z) [Linolenoyl-CoA] [chloroplastMembrane] + [GL0201] DG(18:2(9Z,12Z)/18:2(9Z,12Z)) [chloroplastMembrane] -> CoA [chloroplast] + [GL0301] TG(18:2(9Z,12Z)_18:2(9Z,12Z)_18:3(9Z,12Z,15Z)) [plastoglobuli] | several | 2.3.1.- | ATAre_2_3G35700 | -
phytyl ester synthase | [FA0705] CoA 18:3(9Z,12Z,15Z) [Linolenoyl-CoA] [chloroplastMembrane] + [GL0201] DG(18:2(9Z,12Z)_18:3(9Z,12Z,15Z)) [chloroplastMembrane] -> CoA [chloroplast] + [GL0301] TG(18:2(9Z,12Z)_18:3(9Z,12Z,15Z)_18:3(9Z,12Z,15Z)) [plastoglobuli] | several | 2.3.1.- | ATAre_2_1G50680 | -
phytyl ester synthase | [FA0705] CoA 18:3(9Z,12Z,15Z) [Linolenoyl-CoA] [chloroplastMembrane] + [GL0201] DG(18:2(9Z,12Z)_18:3(9Z,12Z,15Z)) [chloroplastMembrane] -> CoA [chloroplast] + [GL0301] TG(18:2(9Z,12Z)_18:3(9Z,12Z,15Z)_18:3(9Z,12Z,15Z)) [plastoglobuli] | several | 2.3.1.- | ATAre_2_3G35700 | -
phytyl ester synthase | [FA0705] CoA 18:3(9Z,12Z,15Z) [Linolenoyl-CoA] [chloroplastMembrane] + [GL0201] DG(18:3(9Z,12Z,15Z)/18:3(9Z,12Z,15Z)) [chloroplastMembrane] -> CoA [chloroplast] + [GL0301] TG(18:3(9Z,12Z,15Z)/18:3(9Z,12Z,15Z)/18:3(9Z,12Z,15Z)) [plastoglobuli] | several | 2.3.1.- | ATAre_2_1G50680 | -
phytyl ester synthase | [FA0705] CoA 18:3(9Z,12Z,15Z) [Linolenoyl-CoA] [chloroplastMembrane] + [GL0201] DG(18:3(9Z,12Z,15Z)/18:3(9Z,12Z,15Z)) [chloroplastMembrane] -> CoA [chloroplast] + [GL0301] TG(18:3(9Z,12Z,15Z)/18:3(9Z,12Z,15Z)/18:3(9Z,12Z,15Z)) [plastoglobuli] | several | 2.3.1.- | ATAre_2_3G35700 | -
phytyl ester synthase | [FA0706] 16:0-acp [Hexadecanoyl-[acyl-carrier-protein]] [chloroplast] + [GL0201] DG(18:3(9Z,12Z,15Z)/16:3(7Z,10Z,13Z)), prokaryotic [chloroplastMembrane] -> holo-[acyl-carrier-protein] [chloroplast] + [GL0301] TG(16:0_16:3(7Z,10Z,13Z)_18:3(9Z,12Z,15Z)) [plastoglobuli] | several | 2.3.1.- | ATAre_2_1G50680 | -
phytyl ester synthase | [FA0706] 16:0-acp [Hexadecanoyl-[acyl-carrier-protein]] [chloroplast] + [GL0201] DG(18:3(9Z,12Z,15Z)/16:3(7Z,10Z,13Z)), prokaryotic [chloroplastMembrane] -> holo-[acyl-carrier-protein] [chloroplast] + [GL0301] TG(16:0_16:3(7Z,10Z,13Z)_18:3(9Z,12Z,15Z)) [plastoglobuli] | several | 2.3.1.- | ATAre_2_3G35700 | -
phytyl ester synthase | [FA0706] 16:0-acp [Hexadecanoyl-[acyl-carrier-protein]] [chloroplast] + [GL0201] DG(18:1(9Z)_18:2(9Z,12Z)) [chloroplastMembrane] -> holo-[acyl-carrier-protein] [chloroplast] + [GL0301] TG(16:0_18:1(9Z)_18:2(9Z,12Z)) [plastoglobuli] | several | 2.3.1.- | ATAre_2_1G50680 | -
phytyl ester synthase | [FA0706] 16:0-acp [Hexadecanoyl-[acyl-carrier-protein]] [chloroplast] + [GL0201] DG(18:1(9Z)_18:2(9Z,12Z)) [chloroplastMembrane] -> holo-[acyl-carrier-protein] [chloroplast] + [GL0301] TG(16:0_18:1(9Z)_18:2(9Z,12Z)) [plastoglobuli] | several | 2.3.1.- | ATAre_2_3G35700 | -
phytyl ester synthase | [FA0706] 16:0-acp [Hexadecanoyl-[acyl-carrier-protein]] [chloroplast] + [GL0201] DG(18:2(9Z,12Z)/18:2(9Z,12Z)) [chloroplastMembrane] -> holo-[acyl-carrier-protein] [chloroplast] + [GL0301] TG(18:2(9Z,12Z)/18:2(9Z,12Z)/16:0) [plastoglobuli] | several | 2.3.1.- | ATAre_2_1G50680 | -
phytyl ester synthase | [FA0706] 16:0-acp [Hexadecanoyl-[acyl-carrier-protein]] [chloroplast] + [GL0201] DG(18:2(9Z,12Z)/18:2(9Z,12Z)) [chloroplastMembrane] -> holo-[acyl-carrier-protein] [chloroplast] + [GL0301] TG(18:2(9Z,12Z)/18:2(9Z,12Z)/16:0) [plastoglobuli] | several | 2.3.1.- | ATAre_2_3G35700 | -
phytyl ester synthase | [FA0706] 16:0-acp [Hexadecanoyl-[acyl-carrier-protein]] [chloroplast] + [GL0201] DG(18:2(9Z,12Z)_18:3(9Z,12Z,15Z)) [chloroplastMembrane] -> holo-[acyl-carrier-protein] [chloroplast] + [GL0301] TG(16:0_18:2(9Z,12Z)_18:3(9Z,12Z,15Z)) [plastoglobuli] | several | 2.3.1.- | ATAre_2_1G50680 | -
phytyl ester synthase | [FA0706] 16:0-acp [Hexadecanoyl-[acyl-carrier-protein]] [chloroplast] + [GL0201] DG(18:2(9Z,12Z)_18:3(9Z,12Z,15Z)) [chloroplastMembrane] -> holo-[acyl-carrier-protein] [chloroplast] + [GL0301] TG(16:0_18:2(9Z,12Z)_18:3(9Z,12Z,15Z)) [plastoglobuli] | several | 2.3.1.- | ATAre_2_3G35700 | -
phytyl ester synthase | [FA0706] 16:0-acp [Hexadecanoyl-[acyl-carrier-protein]] [chloroplast] + [GL0201] DG(18:3(9Z,12Z,15Z)/18:3(9Z,12Z,15Z)) [chloroplastMembrane] -> holo-[acyl-carrier-protein] [chloroplast] + [GL0301] TG(16:0_18:3(9Z,12Z,15Z)_18:3(9Z,12Z,15Z)) [plastoglobuli] | several | 2.3.1.- | ATAre_2_1G50680 | -
phytyl ester synthase | [FA0706] 16:0-acp [Hexadecanoyl-[acyl-carrier-protein]] [chloroplast] + [GL0201] DG(18:3(9Z,12Z,15Z)/18:3(9Z,12Z,15Z)) [chloroplastMembrane] -> holo-[acyl-carrier-protein] [chloroplast] + [GL0301] TG(16:0_18:3(9Z,12Z,15Z)_18:3(9Z,12Z,15Z)) [plastoglobuli] | several | 2.3.1.- | ATAre_2_3G35700 | -
phytyl ester synthase | [FA0706] 16:0-acp [Hexadecanoyl-[acyl-carrier-protein]] [chloroplast] + [GL0201] DG(16:0/16:0) [chloroplastMembrane] -> holo-[acyl-carrier-protein] [chloroplast] + [GL0301] TG(16:0/16:0/16:0) [plastoglobuli] | several | 2.3.1.- | ATAre_2_1G50680 | -
phytyl ester synthase | [FA0706] 16:0-acp [Hexadecanoyl-[acyl-carrier-protein]] [chloroplast] + [GL0201] DG(16:0/16:0) [chloroplastMembrane] -> holo-[acyl-carrier-protein] [chloroplast] + [GL0301] TG(16:0/16:0/16:0) [plastoglobuli] | several | 2.3.1.- | ATAre_2_3G35700 | -
phytyl ester synthase | [FA0705] CoA 16:1(7Z) [cis-hexadec-7-enoyl-CoA] [chloroplastMembrane] + [GL0201] DG(16:0/16:0) [chloroplastMembrane] -> CoA [chloroplast] + [GL0301] TG(16:0_16:0_16:1(7Z)) [plastoglobuli] | several | 2.3.1.- | ATAre_2_1G50680 | -
phytyl ester synthase | [FA0705] CoA 16:1(7Z) [cis-hexadec-7-enoyl-CoA] [chloroplastMembrane] + [GL0201] DG(16:0/16:0) [chloroplastMembrane] -> CoA [chloroplast] + [GL0301] TG(16:0_16:0_16:1(7Z)) [plastoglobuli] | several | 2.3.1.- | ATAre_2_3G35700 | -
phytyl ester synthase | [FA0705] CoA 16:1(7Z) [cis-hexadec-7-enoyl-CoA] [chloroplastMembrane] + [GL0201] DG(16:1(7Z)_16:0) [chloroplastMembrane] -> CoA [chloroplast] + [GL0301] TG(16:0_16:1(7Z)_16:1(7Z)) [plastoglobuli] | several | 2.3.1.- | ATAre_2_1G50680 | -
phytyl ester synthase | [FA0705] CoA 16:1(7Z) [cis-hexadec-7-enoyl-CoA] [chloroplastMembrane] + [GL0201] DG(16:1(7Z)_16:0) [chloroplastMembrane] -> CoA [chloroplast] + [GL0301] TG(16:0_16:1(7Z)_16:1(7Z)) [plastoglobuli] | several | 2.3.1.- | ATAre_2_3G35700 | -
phytyl ester synthase | [FA0705] CoA 16:1(7Z) [cis-hexadec-7-enoyl-CoA] [chloroplastMembrane] + [GL0201] DG(16:1(7Z)/16:1(7Z)) [chloroplastMembrane] -> CoA [chloroplast] + [GL0301] TG(16:1(7Z)/16:1(7Z)/16:1(7Z)) [plastoglobuli] | several | 2.3.1.- | ATAre_2_1G50680 | -
phytyl ester synthase | [FA0705] CoA 16:1(7Z) [cis-hexadec-7-enoyl-CoA] [chloroplastMembrane] + [GL0201] DG(16:1(7Z)/16:1(7Z)) [chloroplastMembrane] -> CoA [chloroplast] + [GL0301] TG(16:1(7Z)/16:1(7Z)/16:1(7Z)) [plastoglobuli] | several | 2.3.1.- | ATAre_2_3G35700 | -
phytyl ester synthase | [FA0705] CoA 16:1(7Z) [cis-hexadec-7-enoyl-CoA] [chloroplastMembrane] + [GL0201] DG(16:1(7Z)_16:2(7Z,10Z)) [chloroplastMembrane] -> CoA [chloroplast] + [GL0301] TG(16:1(7Z)_16:1(7Z)_16:2(7Z,10Z)) [plastoglobuli] | several | 2.3.1.- | ATAre_2_1G50680 | -
phytyl ester synthase | [FA0705] CoA 16:1(7Z) [cis-hexadec-7-enoyl-CoA] [chloroplastMembrane] + [GL0201] DG(16:1(7Z)_16:2(7Z,10Z)) [chloroplastMembrane] -> CoA [chloroplast] + [GL0301] TG(16:1(7Z)_16:1(7Z)_16:2(7Z,10Z)) [plastoglobuli] | several | 2.3.1.- | ATAre_2_3G35700 | -
phytyl ester synthase | [FA0705] CoA 16:1(7Z) [cis-hexadec-7-enoyl-CoA] [chloroplastMembrane] + [GL0201] DG(16:2(7Z,10Z)/16:2(7Z,10Z)) [chloroplastMembrane] -> CoA [chloroplast] + [GL0301] TG(16:1(7Z)_16:2(7Z,10Z)_16:2(7Z,10Z)) [plastoglobuli] | several | 2.3.1.- | ATAre_2_1G50680 | -
phytyl ester synthase | [FA0705] CoA 16:1(7Z) [cis-hexadec-7-enoyl-CoA] [chloroplastMembrane] + [GL0201] DG(16:2(7Z,10Z)/16:2(7Z,10Z)) [chloroplastMembrane] -> CoA [chloroplast] + [GL0301] TG(16:1(7Z)_16:2(7Z,10Z)_16:2(7Z,10Z)) [plastoglobuli] | several | 2.3.1.- | ATAre_2_3G35700 | -
phytyl ester synthase | [FA0705] CoA 16:1(7Z) [cis-hexadec-7-enoyl-CoA] [chloroplastMembrane] + [GL0201] DG(16:2(7Z,10Z)/16:3(7Z,10Z,13Z)) [chloroplastMembrane] -> CoA [chloroplast] + [GL0301] TG(16:1(7Z)_16:2(7Z,10Z)_16:3(7Z,10Z,13Z)) [plastoglobuli] | several | 2.3.1.- | ATAre_2_1G50680 | -
phytyl ester synthase | [FA0705] CoA 16:1(7Z) [cis-hexadec-7-enoyl-CoA] [chloroplastMembrane] + [GL0201] DG(16:2(7Z,10Z)/16:3(7Z,10Z,13Z)) [chloroplastMembrane] -> CoA [chloroplast] + [GL0301] TG(16:1(7Z)_16:2(7Z,10Z)_16:3(7Z,10Z,13Z)) [plastoglobuli] | several | 2.3.1.- | ATAre_2_3G35700 | -
phytyl ester synthase | [FA0705] CoA 16:1(7Z) [cis-hexadec-7-enoyl-CoA] [chloroplastMembrane] + [GL0201] DG(18:1(9Z)/16:0), prokaryotic [chloroplastMembrane] -> CoA [chloroplast] + [GL0301] TG(16:0_16:1(7Z)_18:1(9Z)) [plastoglobuli] | several | 2.3.1.- | ATAre_2_1G50680 | -
phytyl ester synthase | [FA0705] CoA 16:1(7Z) [cis-hexadec-7-enoyl-CoA] [chloroplastMembrane] + [GL0201] DG(18:1(9Z)/16:0), prokaryotic [chloroplastMembrane] -> CoA [chloroplast] + [GL0301] TG(16:0_16:1(7Z)_18:1(9Z)) [plastoglobuli] | several | 2.3.1.- | ATAre_2_3G35700 | -
phytyl ester synthase | [FA0705] CoA 16:1(7Z) [cis-hexadec-7-enoyl-CoA] [chloroplastMembrane] + [GL0201] DG(18:1(9Z)/16:1(7Z)), prokaryotic [chloroplastMembrane] -> CoA [chloroplast] + [GL0301] TG(16:1(7Z)_16:1(7Z)_18:1(9Z)) [plastoglobuli] | several | 2.3.1.- | ATAre_2_1G50680 | -
phytyl ester synthase | [FA0705] CoA 16:1(7Z) [cis-hexadec-7-enoyl-CoA] [chloroplastMembrane] + [GL0201] DG(18:1(9Z)/16:1(7Z)), prokaryotic [chloroplastMembrane] -> CoA [chloroplast] + [GL0301] TG(16:1(7Z)_16:1(7Z)_18:1(9Z)) [plastoglobuli] | several | 2.3.1.- | ATAre_2_3G35700 | -
phytyl ester synthase | [FA0705] CoA 16:1(7Z) [cis-hexadec-7-enoyl-CoA] [chloroplastMembrane] + [GL0201] DG(16:0/18:3(9Z,12Z,15Z)), eukaryotic [chloroplastMembrane] -> CoA [chloroplast] + [GL0301] TG(16:0_16:1(7Z)_18:3(9Z,12Z,15Z)) [plastoglobuli] | several | 2.3.1.- | ATAre_2_1G50680 | -
phytyl ester synthase | [FA0705] CoA 16:1(7Z) [cis-hexadec-7-enoyl-CoA] [chloroplastMembrane] + [GL0201] DG(16:0/18:3(9Z,12Z,15Z)), eukaryotic [chloroplastMembrane] -> CoA [chloroplast] + [GL0301] TG(16:0_16:1(7Z)_18:3(9Z,12Z,15Z)) [plastoglobuli] | several | 2.3.1.- | ATAre_2_3G35700 | -
phytyl ester synthase | [FA0705] CoA 16:1(7Z) [cis-hexadec-7-enoyl-CoA] [chloroplastMembrane] + [GL0201] DG(18:1(9Z)/16:2(7Z,10Z)), prokaryotic [chloroplastMembrane] -> CoA [chloroplast] + [GL0301] TG(16:1(7Z)_16:2(7Z,10Z)_18:1(9Z)) [plastoglobuli] | several | 2.3.1.- | ATAre_2_1G50680 | -
phytyl ester synthase | [FA0705] CoA 16:1(7Z) [cis-hexadec-7-enoyl-CoA] [chloroplastMembrane] + [GL0201] DG(18:1(9Z)/16:2(7Z,10Z)), prokaryotic [chloroplastMembrane] -> CoA [chloroplast] + [GL0301] TG(16:1(7Z)_16:2(7Z,10Z)_18:1(9Z)) [plastoglobuli] | several | 2.3.1.- | ATAre_2_3G35700 | -
phytyl ester synthase | [FA0706] 16:0-acp [Hexadecanoyl-[acyl-carrier-protein]] [chloroplast] + [GL0201] DG(16:1(7Z)_16:0) [chloroplastMembrane] -> holo-[acyl-carrier-protein] [chloroplast] + [GL0301] TG(16:0_16:0_16:1(7Z)) [plastoglobuli] | several | 2.3.1.- | ATAre_2_1G50680 | -
phytyl ester synthase | [FA0706] 16:0-acp [Hexadecanoyl-[acyl-carrier-protein]] [chloroplast] + [GL0201] DG(16:1(7Z)_16:0) [chloroplastMembrane] -> holo-[acyl-carrier-protein] [chloroplast] + [GL0301] TG(16:0_16:0_16:1(7Z)) [plastoglobuli] | several | 2.3.1.- | ATAre_2_3G35700 | -
phytyl ester synthase | [FA0705] CoA 16:1(7Z) [cis-hexadec-7-enoyl-CoA] [chloroplastMembrane] + [GL0201] DG(18:2(9Z,12Z)/16:1(7Z)), prokaryotic [chloroplastMembrane] -> CoA [chloroplast] + [GL0301] TG(16:1(7Z)_16:1(7Z)_18:2(9Z,12Z)) [plastoglobuli] | several | 2.3.1.- | ATAre_2_1G50680 | -
phytyl ester synthase | [FA0705] CoA 16:1(7Z) [cis-hexadec-7-enoyl-CoA] [chloroplastMembrane] + [GL0201] DG(18:2(9Z,12Z)/16:1(7Z)), prokaryotic [chloroplastMembrane] -> CoA [chloroplast] + [GL0301] TG(16:1(7Z)_16:1(7Z)_18:2(9Z,12Z)) [plastoglobuli] | several | 2.3.1.- | ATAre_2_3G35700 | -
phytyl ester synthase | [FA0705] CoA 16:1(7Z) [cis-hexadec-7-enoyl-CoA] [chloroplastMembrane] + [GL0201] DG(18:2(9Z,12Z)/16:2(7Z,10Z)), prokaryotic [chloroplastMembrane] -> CoA [chloroplast] + [GL0301] TG(16:1(7Z)_16:2(7Z,10Z)_18:2(9Z,12Z)) [plastoglobuli] | several | 2.3.1.- | ATAre_2_1G50680 | -
phytyl ester synthase | [FA0705] CoA 16:1(7Z) [cis-hexadec-7-enoyl-CoA] [chloroplastMembrane] + [GL0201] DG(18:2(9Z,12Z)/16:2(7Z,10Z)), prokaryotic [chloroplastMembrane] -> CoA [chloroplast] + [GL0301] TG(16:1(7Z)_16:2(7Z,10Z)_18:2(9Z,12Z)) [plastoglobuli] | several | 2.3.1.- | ATAre_2_3G35700 | -
phytyl ester synthase | [FA0705] CoA 16:1(7Z) [cis-hexadec-7-enoyl-CoA] [chloroplastMembrane] + [GL0201] DG(18:2(9Z,12Z)/16:3(7Z,10Z,13Z)), prokaryotic [chloroplastMembrane] -> CoA [chloroplast] + [GL0301] TG(16:1(7Z)_16:3(7Z,10Z,13Z)_18:2(9Z,12Z)) [plastoglobuli] | several | 2.3.1.- | ATAre_2_1G50680 | -
phytyl ester synthase | [FA0705] CoA 16:1(7Z) [cis-hexadec-7-enoyl-CoA] [chloroplastMembrane] + [GL0201] DG(18:2(9Z,12Z)/16:3(7Z,10Z,13Z)), prokaryotic [chloroplastMembrane] -> CoA [chloroplast] + [GL0301] TG(16:1(7Z)_16:3(7Z,10Z,13Z)_18:2(9Z,12Z)) [plastoglobuli] | several | 2.3.1.- | ATAre_2_3G35700 | -
phytyl ester synthase | [FA0705] CoA 16:1(7Z) [cis-hexadec-7-enoyl-CoA] [chloroplastMembrane] + [GL0201] DG(18:3(9Z,12Z,15Z)/16:2(7Z,10Z)), prokaryotic [chloroplastMembrane] -> CoA [chloroplast] + [GL0301] TG(16:1(7Z)_16:2(7Z,10Z)_18:3(9Z,12Z,15Z)) [plastoglobuli] | several | 2.3.1.- | ATAre_2_1G50680 | -
phytyl ester synthase | [FA0705] CoA 16:1(7Z) [cis-hexadec-7-enoyl-CoA] [chloroplastMembrane] + [GL0201] DG(18:3(9Z,12Z,15Z)/16:2(7Z,10Z)), prokaryotic [chloroplastMembrane] -> CoA [chloroplast] + [GL0301] TG(16:1(7Z)_16:2(7Z,10Z)_18:3(9Z,12Z,15Z)) [plastoglobuli] | several | 2.3.1.- | ATAre_2_3G35700 | -
phytyl ester synthase | [FA0705] CoA 16:1(7Z) [cis-hexadec-7-enoyl-CoA] [chloroplastMembrane] + [GL0201] DG(18:3(9Z,12Z,15Z)/16:3(7Z,10Z,13Z)), prokaryotic [chloroplastMembrane] -> CoA [chloroplast] + [GL0301] TG(18:3(9Z,12Z,15Z)/16:3(7Z,10Z,13Z)/16:1(7Z)) [plastoglobuli] | several | 2.3.1.- | ATAre_2_1G50680 | -
phytyl ester synthase | [FA0705] CoA 16:1(7Z) [cis-hexadec-7-enoyl-CoA] [chloroplastMembrane] + [GL0201] DG(18:3(9Z,12Z,15Z)/16:3(7Z,10Z,13Z)), prokaryotic [chloroplastMembrane] -> CoA [chloroplast] + [GL0301] TG(18:3(9Z,12Z,15Z)/16:3(7Z,10Z,13Z)/16:1(7Z)) [plastoglobuli] | several | 2.3.1.- | ATAre_2_3G35700 | -
phytyl ester synthase | [FA0705] CoA 16:1(7Z) [cis-hexadec-7-enoyl-CoA] [chloroplastMembrane] + [GL0201] DG(18:1(9Z)_18:2(9Z,12Z)) [chloroplastMembrane] -> CoA [chloroplast] + [GL0301] TG(16:1(7Z)_18:1(9Z)_18:2(9Z,12Z)) [plastoglobuli] | several | 2.3.1.- | ATAre_2_1G50680 | -
phytyl ester synthase | [FA0705] CoA 16:1(7Z) [cis-hexadec-7-enoyl-CoA] [chloroplastMembrane] + [GL0201] DG(18:1(9Z)_18:2(9Z,12Z)) [chloroplastMembrane] -> CoA [chloroplast] + [GL0301] TG(16:1(7Z)_18:1(9Z)_18:2(9Z,12Z)) [plastoglobuli] | several | 2.3.1.- | ATAre_2_3G35700 | -
phytyl ester synthase | [FA0705] CoA 16:1(7Z) [cis-hexadec-7-enoyl-CoA] [chloroplastMembrane] + [GL0201] DG(18:2(9Z,12Z)/18:2(9Z,12Z)) [chloroplastMembrane] -> CoA [chloroplast] + [GL0301] TG(16:1(7Z)_18:2(9Z,12Z)_18:2(9Z,12Z)) [plastoglobuli] | several | 2.3.1.- | ATAre_2_1G50680 | -
phytyl ester synthase | [FA0705] CoA 16:1(7Z) [cis-hexadec-7-enoyl-CoA] [chloroplastMembrane] + [GL0201] DG(18:2(9Z,12Z)/18:2(9Z,12Z)) [chloroplastMembrane] -> CoA [chloroplast] + [GL0301] TG(16:1(7Z)_18:2(9Z,12Z)_18:2(9Z,12Z)) [plastoglobuli] | several | 2.3.1.- | ATAre_2_3G35700 | -
phytyl ester synthase | [FA0705] CoA 16:1(7Z) [cis-hexadec-7-enoyl-CoA] [chloroplastMembrane] + [GL0201] DG(18:2(9Z,12Z)_18:3(9Z,12Z,15Z)) [chloroplastMembrane] -> CoA [chloroplast] + [GL0301] TG(16:1(7Z)_18:2(9Z,12Z)_18:3(9Z,12Z,15Z)) [plastoglobuli] | several | 2.3.1.- | ATAre_2_1G50680 | -
phytyl ester synthase | [FA0705] CoA 16:1(7Z) [cis-hexadec-7-enoyl-CoA] [chloroplastMembrane] + [GL0201] DG(18:2(9Z,12Z)_18:3(9Z,12Z,15Z)) [chloroplastMembrane] -> CoA [chloroplast] + [GL0301] TG(16:1(7Z)_18:2(9Z,12Z)_18:3(9Z,12Z,15Z)) [plastoglobuli] | several | 2.3.1.- | ATAre_2_3G35700 | -
phytyl ester synthase | [FA0705] CoA 16:1(7Z) [cis-hexadec-7-enoyl-CoA] [chloroplastMembrane] + [GL0201] DG(18:3(9Z,12Z,15Z)/18:3(9Z,12Z,15Z)) [chloroplastMembrane] -> CoA [chloroplast] + [GL0301] TG(18:3(9Z,12Z,15Z)/18:3(9Z,12Z,15Z)/16:1(7Z)) [plastoglobuli] | several | 2.3.1.- | ATAre_2_1G50680 | -
phytyl ester synthase | [FA0705] CoA 16:1(7Z) [cis-hexadec-7-enoyl-CoA] [chloroplastMembrane] + [GL0201] DG(18:3(9Z,12Z,15Z)/18:3(9Z,12Z,15Z)) [chloroplastMembrane] -> CoA [chloroplast] + [GL0301] TG(18:3(9Z,12Z,15Z)/18:3(9Z,12Z,15Z)/16:1(7Z)) [plastoglobuli] | several | 2.3.1.- | ATAre_2_3G35700 | -
phytyl ester synthase | [FA0705] CoA 16:2(7Z,10Z) [(7Z,10Z)-Hexadecadienoyl-CoA] [chloroplastMembrane] + [GL0201] DG(16:0/16:0) [chloroplastMembrane] -> CoA [chloroplast] + [GL0301] TG(16:0/16:0/16:2(7Z,10Z)) [plastoglobuli] | several | 2.3.1.- | ATAre_2_1G50680 | -
phytyl ester synthase | [FA0705] CoA 16:2(7Z,10Z) [(7Z,10Z)-Hexadecadienoyl-CoA] [chloroplastMembrane] + [GL0201] DG(16:0/16:0) [chloroplastMembrane] -> CoA [chloroplast] + [GL0301] TG(16:0/16:0/16:2(7Z,10Z)) [plastoglobuli] | several | 2.3.1.- | ATAre_2_3G35700 | -
phytyl ester synthase | [FA0706] 16:0-acp [Hexadecanoyl-[acyl-carrier-protein]] [chloroplast] + [GL0201] DG(16:1(7Z)/16:1(7Z)) [chloroplastMembrane] -> holo-[acyl-carrier-protein] [chloroplast] + [GL0301] TG(16:0_16:1(7Z)_16:1(7Z)) [plastoglobuli] | several | 2.3.1.- | ATAre_2_1G50680 | -
phytyl ester synthase | [FA0706] 16:0-acp [Hexadecanoyl-[acyl-carrier-protein]] [chloroplast] + [GL0201] DG(16:1(7Z)/16:1(7Z)) [chloroplastMembrane] -> holo-[acyl-carrier-protein] [chloroplast] + [GL0301] TG(16:0_16:1(7Z)_16:1(7Z)) [plastoglobuli] | several | 2.3.1.- | ATAre_2_3G35700 | -
phytyl ester synthase | [FA0705] CoA 16:2(7Z,10Z) [(7Z,10Z)-Hexadecadienoyl-CoA] [chloroplastMembrane] + [GL0201] DG(16:1(7Z)_16:0) [chloroplastMembrane] -> CoA [chloroplast] + [GL0301] TG(16:0_16:1(7Z)_16:2(7Z,10Z)) [plastoglobuli] | several | 2.3.1.- | ATAre_2_1G50680 | -
phytyl ester synthase | [FA0705] CoA 16:2(7Z,10Z) [(7Z,10Z)-Hexadecadienoyl-CoA] [chloroplastMembrane] + [GL0201] DG(16:1(7Z)_16:0) [chloroplastMembrane] -> CoA [chloroplast] + [GL0301] TG(16:0_16:1(7Z)_16:2(7Z,10Z)) [plastoglobuli] | several | 2.3.1.- | ATAre_2_3G35700 | -
phytyl ester synthase | [FA0705] CoA 16:2(7Z,10Z) [(7Z,10Z)-Hexadecadienoyl-CoA] [chloroplastMembrane] + [GL0201] DG(16:1(7Z)/16:1(7Z)) [chloroplastMembrane] -> CoA [chloroplast] + [GL0301] TG(16:1(7Z)_16:1(7Z)_16:2(7Z,10Z)) [plastoglobuli] | several | 2.3.1.- | ATAre_2_1G50680 | -
phytyl ester synthase | [FA0705] CoA 16:2(7Z,10Z) [(7Z,10Z)-Hexadecadienoyl-CoA] [chloroplastMembrane] + [GL0201] DG(16:1(7Z)/16:1(7Z)) [chloroplastMembrane] -> CoA [chloroplast] + [GL0301] TG(16:1(7Z)_16:1(7Z)_16:2(7Z,10Z)) [plastoglobuli] | several | 2.3.1.- | ATAre_2_3G35700 | -
phytyl ester synthase | [FA0705] CoA 16:2(7Z,10Z) [(7Z,10Z)-Hexadecadienoyl-CoA] [chloroplastMembrane] + [GL0201] DG(16:1(7Z)_16:2(7Z,10Z)) [chloroplastMembrane] -> CoA [chloroplast] + [GL0301] TG(16:1(7Z)_16:2(7Z,10Z)_16:2(7Z,10Z)) [plastoglobuli] | several | 2.3.1.- | ATAre_2_1G50680 | -
phytyl ester synthase | [FA0705] CoA 16:2(7Z,10Z) [(7Z,10Z)-Hexadecadienoyl-CoA] [chloroplastMembrane] + [GL0201] DG(16:1(7Z)_16:2(7Z,10Z)) [chloroplastMembrane] -> CoA [chloroplast] + [GL0301] TG(16:1(7Z)_16:2(7Z,10Z)_16:2(7Z,10Z)) [plastoglobuli] | several | 2.3.1.- | ATAre_2_3G35700 | -
phytyl ester synthase | [FA0705] CoA 16:2(7Z,10Z) [(7Z,10Z)-Hexadecadienoyl-CoA] [chloroplastMembrane] + [GL0201] DG(16:2(7Z,10Z)/16:2(7Z,10Z)) [chloroplastMembrane] -> CoA [chloroplast] + [GL0301] TG(16:2(7Z,10Z)/16:2(7Z,10Z)/16:2(7Z,10Z)) [plastoglobuli] | several | 2.3.1.- | ATAre_2_1G50680 | -
phytyl ester synthase | [FA0705] CoA 16:2(7Z,10Z) [(7Z,10Z)-Hexadecadienoyl-CoA] [chloroplastMembrane] + [GL0201] DG(16:2(7Z,10Z)/16:2(7Z,10Z)) [chloroplastMembrane] -> CoA [chloroplast] + [GL0301] TG(16:2(7Z,10Z)/16:2(7Z,10Z)/16:2(7Z,10Z)) [plastoglobuli] | several | 2.3.1.- | ATAre_2_3G35700 | -
phytyl ester synthase | [FA0705] CoA 16:2(7Z,10Z) [(7Z,10Z)-Hexadecadienoyl-CoA] [chloroplastMembrane] + [GL0201] DG(16:2(7Z,10Z)/16:3(7Z,10Z,13Z)) [chloroplastMembrane] -> CoA [chloroplast] + [GL0301] TG(16:2(7Z,10Z)_16:2(7Z,10Z)_16:3(7Z,10Z,13Z)) [plastoglobuli] | several | 2.3.1.- | ATAre_2_1G50680 | -
phytyl ester synthase | [FA0705] CoA 16:2(7Z,10Z) [(7Z,10Z)-Hexadecadienoyl-CoA] [chloroplastMembrane] + [GL0201] DG(16:2(7Z,10Z)/16:3(7Z,10Z,13Z)) [chloroplastMembrane] -> CoA [chloroplast] + [GL0301] TG(16:2(7Z,10Z)_16:2(7Z,10Z)_16:3(7Z,10Z,13Z)) [plastoglobuli] | several | 2.3.1.- | ATAre_2_3G35700 | -
phytyl ester synthase | [FA0705] CoA 16:2(7Z,10Z) [(7Z,10Z)-Hexadecadienoyl-CoA] [chloroplastMembrane] + [GL0201] DG(18:1(9Z)/16:0), prokaryotic [chloroplastMembrane] -> CoA [chloroplast] + [GL0301] TG(16:0_16:2(7Z,10Z)_18:1(9Z)) [plastoglobuli] | several | 2.3.1.- | ATAre_2_1G50680 | -
phytyl ester synthase | [FA0705] CoA 16:2(7Z,10Z) [(7Z,10Z)-Hexadecadienoyl-CoA] [chloroplastMembrane] + [GL0201] DG(18:1(9Z)/16:0), prokaryotic [chloroplastMembrane] -> CoA [chloroplast] + [GL0301] TG(16:0_16:2(7Z,10Z)_18:1(9Z)) [plastoglobuli] | several | 2.3.1.- | ATAre_2_3G35700 | -
phytyl ester synthase | [FA0705] CoA 16:2(7Z,10Z) [(7Z,10Z)-Hexadecadienoyl-CoA] [chloroplastMembrane] + [GL0201] DG(18:1(9Z)/16:1(7Z)), prokaryotic [chloroplastMembrane] -> CoA [chloroplast] + [GL0301] TG(16:1(7Z)_16:2(7Z,10Z)_18:1(9Z)) [plastoglobuli] | several | 2.3.1.- | ATAre_2_1G50680 | -
phytyl ester synthase | [FA0705] CoA 16:2(7Z,10Z) [(7Z,10Z)-Hexadecadienoyl-CoA] [chloroplastMembrane] + [GL0201] DG(18:1(9Z)/16:1(7Z)), prokaryotic [chloroplastMembrane] -> CoA [chloroplast] + [GL0301] TG(16:1(7Z)_16:2(7Z,10Z)_18:1(9Z)) [plastoglobuli] | several | 2.3.1.- | ATAre_2_3G35700 | -
phytyl ester synthase | [FA0705] CoA 16:2(7Z,10Z) [(7Z,10Z)-Hexadecadienoyl-CoA] [chloroplastMembrane] + [GL0201] DG(16:0/18:3(9Z,12Z,15Z)), eukaryotic [chloroplastMembrane] -> CoA [chloroplast] + [GL0301] TG(16:0_16:2(7Z,10Z)_18:3(9Z,12Z,15Z)) [plastoglobuli] | several | 2.3.1.- | ATAre_2_1G50680 | -
phytyl ester synthase | [FA0705] CoA 16:2(7Z,10Z) [(7Z,10Z)-Hexadecadienoyl-CoA] [chloroplastMembrane] + [GL0201] DG(16:0/18:3(9Z,12Z,15Z)), eukaryotic [chloroplastMembrane] -> CoA [chloroplast] + [GL0301] TG(16:0_16:2(7Z,10Z)_18:3(9Z,12Z,15Z)) [plastoglobuli] | several | 2.3.1.- | ATAre_2_3G35700 | -
phytyl ester synthase | [FA0705] CoA 16:2(7Z,10Z) [(7Z,10Z)-Hexadecadienoyl-CoA] [chloroplastMembrane] + [GL0201] DG(18:1(9Z)/16:2(7Z,10Z)), prokaryotic [chloroplastMembrane] -> CoA [chloroplast] + [GL0301] TG(16:2(7Z,10Z)_16:2(7Z,10Z)_18:1(9Z)) [plastoglobuli] | several | 2.3.1.- | ATAre_2_1G50680 | -
phytyl ester synthase | [FA0705] CoA 16:2(7Z,10Z) [(7Z,10Z)-Hexadecadienoyl-CoA] [chloroplastMembrane] + [GL0201] DG(18:1(9Z)/16:2(7Z,10Z)), prokaryotic [chloroplastMembrane] -> CoA [chloroplast] + [GL0301] TG(16:2(7Z,10Z)_16:2(7Z,10Z)_18:1(9Z)) [plastoglobuli] | several | 2.3.1.- | ATAre_2_3G35700 | -
phytyl ester synthase | [FA0705] CoA 16:2(7Z,10Z) [(7Z,10Z)-Hexadecadienoyl-CoA] [chloroplastMembrane] + [GL0201] DG(18:2(9Z,12Z)/16:1(7Z)), prokaryotic [chloroplastMembrane] -> CoA [chloroplast] + [GL0301] TG(16:1(7Z)_16:2(7Z,10Z)_18:2(9Z,12Z)) [plastoglobuli] | several | 2.3.1.- | ATAre_2_1G50680 | -
phytyl ester synthase | [FA0705] CoA 16:2(7Z,10Z) [(7Z,10Z)-Hexadecadienoyl-CoA] [chloroplastMembrane] + [GL0201] DG(18:2(9Z,12Z)/16:1(7Z)), prokaryotic [chloroplastMembrane] -> CoA [chloroplast] + [GL0301] TG(16:1(7Z)_16:2(7Z,10Z)_18:2(9Z,12Z)) [plastoglobuli] | several | 2.3.1.- | ATAre_2_3G35700 | -
phytyl ester synthase | [FA0706] 16:0-acp [Hexadecanoyl-[acyl-carrier-protein]] [chloroplast] + [GL0201] DG(16:1(7Z)_16:2(7Z,10Z)) [chloroplastMembrane] -> holo-[acyl-carrier-protein] [chloroplast] + [GL0301] TG(16:0_16:1(7Z)_16:2(7Z,10Z)) [plastoglobuli] | several | 2.3.1.- | ATAre_2_1G50680 | -
phytyl ester synthase | [FA0706] 16:0-acp [Hexadecanoyl-[acyl-carrier-protein]] [chloroplast] + [GL0201] DG(16:1(7Z)_16:2(7Z,10Z)) [chloroplastMembrane] -> holo-[acyl-carrier-protein] [chloroplast] + [GL0301] TG(16:0_16:1(7Z)_16:2(7Z,10Z)) [plastoglobuli] | several | 2.3.1.- | ATAre_2_3G35700 | -
phytyl ester synthase | [FA0705] CoA 16:2(7Z,10Z) [(7Z,10Z)-Hexadecadienoyl-CoA] [chloroplastMembrane] + [GL0201] DG(18:2(9Z,12Z)/16:2(7Z,10Z)), prokaryotic [chloroplastMembrane] -> CoA [chloroplast] + [GL0301] TG(16:2(7Z,10Z)_16:2(7Z,10Z)_18:2(9Z,12Z)) [plastoglobuli] | several | 2.3.1.- | ATAre_2_1G50680 | -
phytyl ester synthase | [FA0705] CoA 16:2(7Z,10Z) [(7Z,10Z)-Hexadecadienoyl-CoA] [chloroplastMembrane] + [GL0201] DG(18:2(9Z,12Z)/16:2(7Z,10Z)), prokaryotic [chloroplastMembrane] -> CoA [chloroplast] + [GL0301] TG(16:2(7Z,10Z)_16:2(7Z,10Z)_18:2(9Z,12Z)) [plastoglobuli] | several | 2.3.1.- | ATAre_2_3G35700 | -
phytyl ester synthase | [FA0705] CoA 16:2(7Z,10Z) [(7Z,10Z)-Hexadecadienoyl-CoA] [chloroplastMembrane] + [GL0201] DG(18:2(9Z,12Z)/16:3(7Z,10Z,13Z)), prokaryotic [chloroplastMembrane] -> CoA [chloroplast] + [GL0301] TG(16:2(7Z,10Z)_16:3(7Z,10Z,13Z)_18:2(9Z,12Z)) [plastoglobuli] | several | 2.3.1.- | ATAre_2_1G50680 | -
phytyl ester synthase | [FA0705] CoA 16:2(7Z,10Z) [(7Z,10Z)-Hexadecadienoyl-CoA] [chloroplastMembrane] + [GL0201] DG(18:2(9Z,12Z)/16:3(7Z,10Z,13Z)), prokaryotic [chloroplastMembrane] -> CoA [chloroplast] + [GL0301] TG(16:2(7Z,10Z)_16:3(7Z,10Z,13Z)_18:2(9Z,12Z)) [plastoglobuli] | several | 2.3.1.- | ATAre_2_3G35700 | -
phytyl ester synthase | [FA0705] CoA 16:2(7Z,10Z) [(7Z,10Z)-Hexadecadienoyl-CoA] [chloroplastMembrane] + [GL0201] DG(18:3(9Z,12Z,15Z)/16:2(7Z,10Z)), prokaryotic [chloroplastMembrane] -> CoA [chloroplast] + [GL0301] TG(16:2(7Z,10Z)_16:2(7Z,10Z)_18:3(9Z,12Z,15Z)) [plastoglobuli] | several | 2.3.1.- | ATAre_2_1G50680 | -
phytyl ester synthase | [FA0705] CoA 16:2(7Z,10Z) [(7Z,10Z)-Hexadecadienoyl-CoA] [chloroplastMembrane] + [GL0201] DG(18:3(9Z,12Z,15Z)/16:2(7Z,10Z)), prokaryotic [chloroplastMembrane] -> CoA [chloroplast] + [GL0301] TG(16:2(7Z,10Z)_16:2(7Z,10Z)_18:3(9Z,12Z,15Z)) [plastoglobuli] | several | 2.3.1.- | ATAre_2_3G35700 | -
phytyl ester synthase | [FA0705] CoA 16:2(7Z,10Z) [(7Z,10Z)-Hexadecadienoyl-CoA] [chloroplastMembrane] + [GL0201] DG(18:3(9Z,12Z,15Z)/16:3(7Z,10Z,13Z)), prokaryotic [chloroplastMembrane] -> CoA [chloroplast] + [GL0301] TG(16:2(7Z,10Z)_16:3(7Z,10Z,13Z)_18:3(9Z,12Z,15Z)) [plastoglobuli] | several | 2.3.1.- | ATAre_2_1G50680 | -
phytyl ester synthase | [FA0705] CoA 16:2(7Z,10Z) [(7Z,10Z)-Hexadecadienoyl-CoA] [chloroplastMembrane] + [GL0201] DG(18:3(9Z,12Z,15Z)/16:3(7Z,10Z,13Z)), prokaryotic [chloroplastMembrane] -> CoA [chloroplast] + [GL0301] TG(16:2(7Z,10Z)_16:3(7Z,10Z,13Z)_18:3(9Z,12Z,15Z)) [plastoglobuli] | several | 2.3.1.- | ATAre_2_3G35700 | -
phytyl ester synthase | [FA0705] CoA 16:2(7Z,10Z) [(7Z,10Z)-Hexadecadienoyl-CoA] [chloroplastMembrane] + [GL0201] DG(18:1(9Z)_18:2(9Z,12Z)) [chloroplastMembrane] -> CoA [chloroplast] + [GL0301] TG(16:2(7Z,10Z)_18:1(9Z)_18:2(9Z,12Z)) [plastoglobuli] | several | 2.3.1.- | ATAre_2_1G50680 | -
phytyl ester synthase | [FA0705] CoA 16:2(7Z,10Z) [(7Z,10Z)-Hexadecadienoyl-CoA] [chloroplastMembrane] + [GL0201] DG(18:1(9Z)_18:2(9Z,12Z)) [chloroplastMembrane] -> CoA [chloroplast] + [GL0301] TG(16:2(7Z,10Z)_18:1(9Z)_18:2(9Z,12Z)) [plastoglobuli] | several | 2.3.1.- | ATAre_2_3G35700 | -
phytyl ester synthase | [FA0705] CoA 16:2(7Z,10Z) [(7Z,10Z)-Hexadecadienoyl-CoA] [chloroplastMembrane] + [GL0201] DG(18:2(9Z,12Z)/18:2(9Z,12Z)) [chloroplastMembrane] -> CoA [chloroplast] + [GL0301] TG(16:2(7Z,10Z)_18:2(9Z,12Z)_18:2(9Z,12Z)) [plastoglobuli] | several | 2.3.1.- | ATAre_2_1G50680 | -
phytyl ester synthase | [FA0705] CoA 16:2(7Z,10Z) [(7Z,10Z)-Hexadecadienoyl-CoA] [chloroplastMembrane] + [GL0201] DG(18:2(9Z,12Z)/18:2(9Z,12Z)) [chloroplastMembrane] -> CoA [chloroplast] + [GL0301] TG(16:2(7Z,10Z)_18:2(9Z,12Z)_18:2(9Z,12Z)) [plastoglobuli] | several | 2.3.1.- | ATAre_2_3G35700 | -